Serratia_marcescens_subsp__marcescens_ATCC_13880_SEED_model (auz107/DS_Lab): Taurine and hypotaurine metabolism
Organism: Serratia marcescens
3 reactions and 3 genes.
The model file names no subsystems; reactions are grouped by the subsystem or pathway that their identifiers have in BiGG, VMH, KEGG or MetaCyc, so a group may be only a fragment of its pathway.

- H+ + ATP + Acetate <=> Acetylphosphate + ADP in the cytosol_0. ATP:acetate phosphotransferase (EC 2.7.2.1), encoded by kb|g.242798.CDS.2278.
- H+ + Phosphate + Acetyl-CoA <=> Acetylphosphate + CoA in the cytosol_0. Acetyl-CoA:orthophosphate acetyltransferase (EC 2.3.1.8), encoded by kb|g.242798.CDS.2555.
- Taurine + 2-Oxoglutarate + O2 => Succinate + CO2 + Aminoacetaldehyde + Sulfite in the cytosol_0. Taurine, 2-oxoglutarate:O2 oxidoreductase (sulfite-forming) (EC 1.14.11.17), encoded by kb|g.242798.CDS.988.